One subsystem of agita_genomic (mishakula-group/Dechloromonas_agitata_GSM), a genome-scale metabolic model of an organism or community that the file does not name: 7 reactions and 2 genes.

1. ATP:D-fructose 1-phosphotransferase, EC 2.7.1.3
   ATP-c0 + D-Fructose-c0 -> H+-c0 + ADP-c0 + D-fructose-1-phosphate-c0  (cytosol)
   KEGG R00866; MetaNetX MNXR100936

2. D-Fructose 1-phosphate D-glyceraldehyde-3-phosphate-lyase, EC 4.1.2.13, 4.1.2.7
   D-fructose-1-phosphate-c0 <-> Glycerone-phosphate-c0 + D-Glyceraldehyde-c0  (cytosol)
   Genes: NZ_KI912532_1_322008_323066
   KEGG R02568; MetaNetX MNXR99460

3. D-glyceraldehyde-3-phosphate aldose-ketose-isomerase, EC 5.3.1.1
   Glyceraldehyde3-phosphate-c0 <-> Glycerone-phosphate-c0  (cytosol)
   Genes: NZ_KI912532_1_23876_23139
   KEGG R01015; MetaNetX MNXR104918

4. D-fructose-1,6-bisphosphate D-glyceraldehyde-3-phosphate-lyase (glycerone-phosphate-forming), EC 4.1.2.13, 4.1.2.7
   D-fructose-1,6-bisphosphate-c0 <-> Glycerone-phosphate-c0 + Glyceraldehyde3-phosphate-c0  (cytosol)
   Genes: NZ_KI912532_1_322008_323066
   KEGG R01068; MetaNetX MNXR99459

5. Sedoheptulose 1,7-bisphosphate D-glyceraldehyde-3-phosphate-lyase, EC 4.1.2.13, 4.1.2.7
   Sedoheptulose 1,7-bisphosphate-c0 <-> Glycerone-phosphate-c0 + D-Erythrose4-phosphate-c0  (cytosol)
   Genes: NZ_KI912532_1_322008_323066
   KEGG R01829; MetaNetX MNXR99461

6. beta-D-fructose-1,6-bisphosphate D-glyceraldehyde-3-phosphate-lyase (glycerone-phosphate-forming), EC 4.1.2.13, 4.1.2.7
   beta-D-Fructose 1,6-bisphosphate-c0 <-> Glycerone-phosphate-c0 + Glyceraldehyde3-phosphate-c0  (cytosol)
   Genes: NZ_KI912532_1_322008_323066

7. ATP:D-glyceraldehyde 3-phosphotransferase, EC 2.7.1.28
   ATP-c0 + D-Glyceraldehyde-c0 -> H+-c0 + ADP-c0 + Glyceraldehyde3-phosphate-c0  (cytosol)
   KEGG R01059; MetaNetX MNXR104940

Subsystem: sucrose degradation V (sucrose alpha-glucosidase)